# Biosynthesis of secondary metabolites - Sporosarcina ureilytica (part 1 of 2)
KEGG pathway surl01110
Organism: Sporosarcina ureilytica (Prokaryotes > Bacteria > Bacilli > Sporosarcina)
The steps and any description are KEGG's general ones. This genome's genes are matched to them by orthology.
Class: Pathway map

## Valine/isoleucine biosynthesis, pyruvate => valine / 2-oxobutanoate => isoleucine (module M00019, complete in this genome)
1) Pyruvate <=> (S)-2-Acetolactate. (S)-2-Acetolactate + CO2 <=> 2 Pyruvate (R00226, EC 2.2.1.6). Catalysed by acetolactate synthase I/II/III large subunit: BI350_16245; acetolactate synthase I/III small subunit: BI350_16240.
2) (S)-2-Acetolactate <=> 3-Hydroxy-3-methyl-2-oxobutanoic acid (R05071, EC 1.1.1.86). Catalysed by ketol-acid reductoisomerase: BI350_16235.
3) 3-Hydroxy-3-methyl-2-oxobutanoic acid <=> (R)-2,3-Dihydroxy-3-methylbutanoate. (R)-2,3-Dihydroxy-3-methylbutanoate + NADP+ <=> 3-Hydroxy-3-methyl-2-oxobutanoic acid + NADPH + H+ (R04440, EC 1.1.1.86). Catalysed by ketol-acid reductoisomerase: BI350_16235.
  Alternative to steps 2-3: (S)-2-Acetolactate => (R)-2,3-Dihydroxy-3-methylbutanoate. (R)-2,3-Dihydroxy-3-methylbutanoate + NADP+ <=> (S)-2-Acetolactate + NADPH + H+ (R04439, EC 1.1.1.86). Catalysed by ketol-acid reductoisomerase: BI350_16235.
4) (R)-2,3-Dihydroxy-3-methylbutanoate <=> 3-Methyl-2-oxobutanoic acid. (R)-2,3-Dihydroxy-3-methylbutanoate <=> 3-Methyl-2-oxobutanoic acid + H2O (R04441, EC 4.2.1.9). Catalysed by dihydroxy-acid dehydratase: BI350_05780, BI350_05785.
5) 3-Methyl-2-oxobutanoic acid <=> L-Valine. L-Valine + 2-Oxoglutarate <=> 3-Methyl-2-oxobutanoic acid + L-Glutamate (R01214, EC 2.6.1.42). Catalysed by branched-chain amino acid aminotransferase: BI350_11585.
6) New starting compound: 2-Oxobutanoate <=> (S)-2-Aceto-2-hydroxybutanoate. Pyruvate + 2-Oxobutanoate <=> (S)-2-Aceto-2-hydroxybutanoate + CO2 (R08648, EC 2.2.1.6). Catalysed by acetolactate synthase I/II/III large subunit: BI350_16245; acetolactate synthase I/III small subunit: BI350_16240.
7) (S)-2-Aceto-2-hydroxybutanoate <=> (R)-3-Hydroxy-3-methyl-2-oxopentanoate (R05069, EC 1.1.1.86). Catalysed by ketol-acid reductoisomerase: BI350_16235.
8) (R)-3-Hydroxy-3-methyl-2-oxopentanoate <=> (R)-2,3-Dihydroxy-3-methylpentanoate. (R)-2,3-Dihydroxy-3-methylpentanoate + NADP+ <=> (R)-3-Hydroxy-3-methyl-2-oxopentanoate + NADPH + H+ (R05068, EC 1.1.1.86). Catalysed by ketol-acid reductoisomerase: BI350_16235.
9) (R)-2,3-Dihydroxy-3-methylpentanoate <=> (S)-3-Methyl-2-oxopentanoic acid. (R)-2,3-Dihydroxy-3-methylpentanoate <=> (S)-3-Methyl-2-oxopentanoic acid + H2O (R05070, EC 4.2.1.9). Catalysed by dihydroxy-acid dehydratase: BI350_05780, BI350_05785.
10) (S)-3-Methyl-2-oxopentanoic acid <=> L-Isoleucine. L-Isoleucine + 2-Oxoglutarate <=> (S)-3-Methyl-2-oxopentanoic acid + L-Glutamate (R02199, EC 2.6.1.42). Catalysed by branched-chain amino acid aminotransferase: BI350_11585.

## C5 isoprenoid biosynthesis, non-mevalonate pathway (module M00096, complete in this genome)
1) D-Glyceraldehyde 3-phosphate + Pyruvate <=> 1-Deoxy-D-xylulose 5-phosphate. Pyruvate + D-Glyceraldehyde 3-phosphate <=> 1-Deoxy-D-xylulose 5-phosphate + CO2 (R05636, EC 2.2.1.7). Catalysed by 1-deoxy-D-xylulose-5-phosphate synthase: BI350_09890.
2) 1-Deoxy-D-xylulose 5-phosphate <=> 2-C-Methyl-D-erythritol 4-phosphate. 2-C-Methyl-D-erythritol 4-phosphate + NADP+ <=> 1-Deoxy-D-xylulose 5-phosphate + NADPH + H+ (R05688, EC 1.1.1.267). Catalysed by 1-deoxy-D-xylulose-5-phosphate reductoisomerase: BI350_12320.
3) 2-C-Methyl-D-erythritol 4-phosphate <=> 4-(Cytidine 5'-diphospho)-2-C-methyl-D-erythritol. 2-C-Methyl-D-erythritol 4-phosphate + CTP <=> 4-(Cytidine 5'-diphospho)-2-C-methyl-D-erythritol + Diphosphate (R05633, EC 2.7.7.60). Catalysed by 2-C-methyl-D-erythritol 4-phosphate cytidylyltransferase: BI350_01980.
4) 4-(Cytidine 5'-diphospho)-2-C-methyl-D-erythritol <=> 2-Phospho-4-(cytidine 5'-diphospho)-2-C-methyl-D-erythritol. 4-(Cytidine 5'-diphospho)-2-C-methyl-D-erythritol + ATP <=> 2-Phospho-4-(cytidine 5'-diphospho)-2-C-methyl-D-erythritol + ADP (R05634, EC 2.7.1.148). Catalysed by 4-diphosphocytidyl-2-C-methyl-D-erythritol kinase: BI350_00890.
5) 2-Phospho-4-(cytidine 5'-diphospho)-2-C-methyl-D-erythritol <=> 2-C-Methyl-D-erythritol 2,4-cyclodiphosphate. 2-Phospho-4-(cytidine 5'-diphospho)-2-C-methyl-D-erythritol <=> 2-C-Methyl-D-erythritol 2,4-cyclodiphosphate + CMP (R05637, EC 4.6.1.12). Catalysed by 2-C-methyl-D-erythritol 2,4-cyclodiphosphate synthase: BI350_01985.
6) 2-C-Methyl-D-erythritol 2,4-cyclodiphosphate <=> 1-Hydroxy-2-methyl-2-butenyl 4-diphosphate. 2-C-Methyl-D-erythritol 2,4-cyclodiphosphate + 2 Reduced ferredoxin <=> 1-Hydroxy-2-methyl-2-butenyl 4-diphosphate + H2O + 2 Oxidized ferredoxin (R08689, EC 1.17.7.1). Catalysed by (E)-4-hydroxy-3-methylbut-2-enyl-diphosphate synthase: BI350_10175. Alternatively: 1-Hydroxy-2-methyl-2-butenyl 4-diphosphate + H2O + Oxidized flavodoxin <=> 2-C-Methyl-D-erythritol 2,4-cyclodiphosphate + Reduced flavodoxin (R10859, EC 1.17.7.3). Catalysed by (E)-4-hydroxy-3-methylbut-2-enyl-diphosphate synthase: BI350_10175.
7) 1-Hydroxy-2-methyl-2-butenyl 4-diphosphate <=> Isopentenyl diphosphate. 1-Hydroxy-2-methyl-2-butenyl 4-diphosphate + 2 Reduced ferredoxin + 2 H+ <=> Isopentenyl diphosphate + 2 Oxidized ferredoxin + H2O (R05884, EC 1.17.7.4). Catalysed by 4-hydroxy-3-methylbut-2-en-1-yl diphosphate reductase: BI350_10220.
8) Isopentenyl diphosphate <=> Dimethylallyl diphosphate (R01123, EC 5.3.3.2). Catalysed by isopentenyl-diphosphate Delta-isomerase: BI350_09400.

## Shikimate pathway, phosphoenolpyruvate + erythrose-4P => chorismate (module M00022, complete in this genome)
1) Phosphoenolpyruvate + D-Erythrose 4-phosphate <=> 2-Dehydro-3-deoxy-D-arabino-heptonate 7-phosphate. Phosphoenolpyruvate + D-Erythrose 4-phosphate + H2O <=> 2-Dehydro-3-deoxy-D-arabino-heptonate 7-phosphate + Orthophosphate (R01826, EC 2.5.1.54). Catalysed by 3-deoxy-7-phosphoheptulonate synthase / chorismate mutase: BI350_06360.
2) 2-Dehydro-3-deoxy-D-arabino-heptonate 7-phosphate <=> 3-Dehydroquinate. 2-Dehydro-3-deoxy-D-arabino-heptonate 7-phosphate <=> 3-Dehydroquinate + Orthophosphate (R03083, EC 4.2.3.4). Catalysed by 3-dehydroquinate synthase: BI350_11305.
3) 3-Dehydroquinate <=> 3-Dehydroshikimate. 3-Dehydroquinate <=> 3-Dehydroshikimate + H2O (R03084, EC 4.2.1.10). Catalysed by 3-dehydroquinate dehydratase II: BI350_09970.
4) 3-Dehydroshikimate <=> Shikimate. Shikimate + NADP+ <=> 3-Dehydroshikimate + NADPH + H+ (R02413, EC 1.1.1.25). Catalysed by shikimate dehydrogenase: BI350_10515.
5) Shikimate <=> Shikimate 3-phosphate. ATP + Shikimate <=> ADP + Shikimate 3-phosphate (R02412, EC 2.7.1.71). Catalysed by shikimate kinase: BI350_10060.
6) Shikimate 3-phosphate <=> 5-O-(1-Carboxyvinyl)-3-phosphoshikimate. Phosphoenolpyruvate + Shikimate 3-phosphate <=> Orthophosphate + 5-O-(1-Carboxyvinyl)-3-phosphoshikimate (R03460, EC 2.5.1.19). Catalysed by 3-phosphoshikimate 1-carboxyvinyltransferase: BI350_11285.
7) 5-O-(1-Carboxyvinyl)-3-phosphoshikimate <=> Chorismate. 5-O-(1-Carboxyvinyl)-3-phosphoshikimate <=> Chorismate + Orthophosphate (R01714, EC 4.2.3.5). Catalysed by chorismate synthase: BI350_11310.

## Glyoxylate cycle (module M00012, complete in this genome)
1) Acetyl-CoA + Oxaloacetate <=> Citrate. Citrate + CoA <=> Acetyl-CoA + H2O + Oxaloacetate (R00351, EC 2.3.3.5). Catalysed by 2-methylcitrate synthase: BI350_06570.
2) Citrate <=> cis-Aconitate. Citrate <=> cis-Aconitate + H2O (R01325, EC 4.2.1.3). Catalysed by aconitate hydratase A / 2-methylisocitrate dehydratase: BI350_09640.
3) cis-Aconitate <=> Isocitrate. Isocitrate <=> cis-Aconitate + H2O (R01900, EC 4.2.1.3). Catalysed by aconitate hydratase A / 2-methylisocitrate dehydratase: BI350_09640.
4) Isocitrate <=> Glyoxylate. Isocitrate <=> Succinate + Glyoxylate (R00479, EC 4.1.3.1). Catalysed by isocitrate/methylisocitrate lyase: BI350_08940.
5) Acetyl-CoA + Glyoxylate <=> (S)-Malate. (S)-Malate + CoA <=> Acetyl-CoA + H2O + Glyoxylate (R00472, EC 2.3.3.9). Catalysed by malate synthase: BI350_08945.
6) (S)-Malate <=> Oxaloacetate. (S)-Malate + NAD+ <=> Oxaloacetate + NADH + H+ (R00342, EC 1.1.1.37). Catalysed by malate dehydrogenase: BI350_06580.

## Threonine biosynthesis, aspartate => homoserine => threonine (module M00018, complete in this genome)
1) L-Aspartate <=> 4-Phospho-L-aspartate. ATP + L-Aspartate <=> ADP + 4-Phospho-L-aspartate (R00480, EC 2.7.2.4). Catalysed by aspartate kinase: BI350_01055, BI350_06940, BI350_13055.
2) 4-Phospho-L-aspartate <=> L-Aspartate 4-semialdehyde. L-Aspartate 4-semialdehyde + Orthophosphate + NADP+ <=> 4-Phospho-L-aspartate + NADPH + H+ (R02291, EC 1.2.1.11). Catalysed by aspartate-semialdehyde dehydrogenase: BI350_12225.
3) L-Aspartate 4-semialdehyde <=> L-Homoserine. L-Homoserine + NAD+ <=> L-Aspartate 4-semialdehyde + NADH + H+ (R01773, EC 1.1.1.3). Catalysed by homoserine dehydrogenase: BI350_00205, BI350_01050. Alternatively: L-Homoserine + NADP+ <=> L-Aspartate 4-semialdehyde + NADPH + H+ (R01775, EC 1.1.1.3). Catalysed by homoserine dehydrogenase: BI350_00205, BI350_01050.
4) L-Homoserine <=> O-Phospho-L-homoserine. ATP + L-Homoserine <=> ADP + O-Phospho-L-homoserine (R01771, EC 2.7.1.39). Catalysed by homoserine kinase: BI350_01040.
5) O-Phospho-L-homoserine <=> L-Threonine. O-Phospho-L-homoserine + H2O <=> L-Threonine + Orthophosphate (R01466, EC 4.2.3.1). Catalysed by threonine synthase: BI350_01045.

## Pantothenate biosynthesis, valine/L-aspartate => pantothenate (module M00119, complete in this genome)
1) L-Valine <=> 3-Methyl-2-oxobutanoic acid. Reaction R01214 (BI350_11585), as in step 5 of module M00019.
2) 3-Methyl-2-oxobutanoic acid <=> 2-Dehydropantoate. 5,10-Methylenetetrahydrofolate + 3-Methyl-2-oxobutanoic acid + H2O <=> Tetrahydrofolate + 2-Dehydropantoate (R01226, EC 2.1.2.11). Catalysed by 3-methyl-2-oxobutanoate hydroxymethyltransferase: BI350_11215.
3) 2-Dehydropantoate <=> (R)-Pantoate. (R)-Pantoate + NADP+ <=> 2-Dehydropantoate + NADPH + H+ (R02472, EC 1.1.1.169). Catalysed by 2-dehydropantoate 2-reductase: BI350_07130, BI350_12960.
4) New starting compound: L-Aspartate <=> beta-Alanine. L-Aspartate <=> beta-Alanine + CO2 (R00489, EC 4.1.1.11). Catalysed by aspartate 1-decarboxylase: BI350_11205.
5) (R)-Pantoate + beta-Alanine <=> Pantothenate. ATP + (R)-Pantoate + beta-Alanine <=> AMP + Diphosphate + Pantothenate (R02473, EC 6.3.2.1). Catalysed by pantoate--beta-alanine ligase: BI350_11210.

## C10-C20 isoprenoid biosynthesis, bacteria (module M00364, complete in this genome)
1) Dimethylallyl diphosphate + Isopentenyl diphosphate <=> Geranyl diphosphate. Dimethylallyl diphosphate + Isopentenyl diphosphate <=> Diphosphate + Geranyl diphosphate (R01658, EC 2.5.1.1). Catalysed by geranylgeranyl diphosphate synthase, type II: BI350_09895.
2) Geranyl diphosphate + Isopentenyl diphosphate <=> trans,trans-Farnesyl diphosphate. Geranyl diphosphate + Isopentenyl diphosphate <=> Diphosphate + trans,trans-Farnesyl diphosphate (R02003, EC 2.5.1.10). Catalysed by geranylgeranyl diphosphate synthase, type II: BI350_09895.
3) trans,trans-Farnesyl diphosphate + Isopentenyl diphosphate <=> Geranylgeranyl diphosphate. trans,trans-Farnesyl diphosphate + Isopentenyl diphosphate <=> Diphosphate + Geranylgeranyl diphosphate (R02061, EC 2.5.1.29). Catalysed by geranylgeranyl diphosphate synthase, type II: BI350_09895.

## Cysteine biosynthesis, serine => cysteine (module M00021, complete in this genome)
1) L-Serine <=> O-Acetyl-L-serine. L-Serine + Acetyl-CoA <=> O-Acetyl-L-serine + CoA (R00586, EC 2.3.1.30). Catalysed by serine O-acetyltransferase: BI350_01995.
2) O-Acetyl-L-serine + Hydrogen sulfide <=> L-Cysteine. O-Acetyl-L-serine + Hydrogen sulfide <=> L-Cysteine + Acetate (R00897, EC 2.5.1.47). Catalysed by cysteine synthase: BI350_00750, BI350_08310.

## Histidine biosynthesis, PRPP => histidine (module M00026, partly present)
1) 5-Phospho-alpha-D-ribose 1-diphosphate <=> 1-(5-Phospho-D-ribosyl)-ATP. 1-(5-Phospho-D-ribosyl)-ATP + Diphosphate <=> ATP + 5-Phospho-alpha-D-ribose 1-diphosphate (R01071, EC 2.4.2.17). Catalysed by ATP phosphoribosyltransferase: BI350_05825; ATP phosphoribosyltransferase regulatory subunit: BI350_05820.
2) 1-(5-Phospho-D-ribosyl)-ATP <=> Phosphoribosyl-AMP. 1-(5-Phospho-D-ribosyl)-ATP + H2O <=> Phosphoribosyl-AMP + Diphosphate (R04035, EC 3.6.1.31). Catalysed by phosphoribosyl-AMP cyclohydrolase / phosphoribosyl-ATP pyrophosphohydrolase: BI350_05850.
3) Phosphoribosyl-AMP <=> 5-(5-Phospho-D-ribosylaminoformimino)-1-(5-phosphoribosyl)-imidazole-4-carboxamide. Phosphoribosyl-AMP + H2O <=> 5-(5-Phospho-D-ribosylaminoformimino)-1-(5-phosphoribosyl)-imidazole-4-carboxamide (R04037, EC 3.5.4.19). Catalysed by phosphoribosyl-AMP cyclohydrolase / phosphoribosyl-ATP pyrophosphohydrolase: BI350_05850.
4) 5-(5-Phospho-D-ribosylaminoformimino)-1-(5-phosphoribosyl)-imidazole-4-carboxamide <=> N-(5'-Phospho-D-1'-ribulosylformimino)-5-amino-1-(5''-phospho-D-ribosyl)-4-imidazolecarboxamide (R04640, EC 5.3.1.16). Catalysed by phosphoribosylformimino-5-aminoimidazole carboxamide ribotide isomerase: BI350_05840.
5) N-(5'-Phospho-D-1'-ribulosylformimino)-5-amino-1-(5''-phospho-D-ribosyl)-4-imidazolecarboxamide <=> D-erythro-1-(Imidazol-4-yl)glycerol 3-phosphate. Reaction R04558. No gene is listed for this step.
6) D-erythro-1-(Imidazol-4-yl)glycerol 3-phosphate <=> 3-(Imidazol-4-yl)-2-oxopropyl phosphate. D-erythro-1-(Imidazol-4-yl)glycerol 3-phosphate <=> 3-(Imidazol-4-yl)-2-oxopropyl phosphate + H2O (R03457, EC 4.2.1.19). Catalysed by imidazoleglycerol-phosphate dehydratase: hisB (BI350_05835).
7) 3-(Imidazol-4-yl)-2-oxopropyl phosphate <=> L-Histidinol phosphate. L-Histidinol phosphate + 2-Oxoglutarate <=> 3-(Imidazol-4-yl)-2-oxopropyl phosphate + L-Glutamate (R03243, EC 2.6.1.9). Catalysed by histidinol-phosphate aminotransferase: BI350_07770, BI350_11295.
8) L-Histidinol phosphate <=> L-Histidinol. L-Histidinol phosphate + H2O <=> L-Histidinol + Orthophosphate (R03013, EC 3.1.3.15). Catalysed by histidinol-phosphatase (PHP family): BI350_05815.
9) L-Histidinol <=> L-Histidinal. L-Histidinol + NAD+ <=> L-Histidinal + NADH + H+ (R03012, EC 1.1.1.23). Catalysed by histidinol dehydrogenase: BI350_05830.
10) L-Histidinal <=> L-Histidine. L-Histidinal + H2O + NAD+ <=> L-Histidine + NADH + H+ (R01163, EC 1.1.1.23). Catalysed by histidinol dehydrogenase: BI350_05830.

## Heme biosynthesis, plants and bacteria, glutamate => heme (module M00121, partly present)
1) L-Glutamate <=> L-Glutamyl-tRNA(Glu). Reaction R05578. No gene is listed for this step.
2) L-Glutamyl-tRNA(Glu) <=> (S)-4-Amino-5-oxopentanoate. L-Glutamyl-tRNA(Glu) + NADPH + H+ <=> (S)-4-Amino-5-oxopentanoate + tRNA(Glu) + NADP+ (R04109, EC 1.2.1.70). Catalysed by glutamyl-tRNA reductase: BI350_08545.
3) (S)-4-Amino-5-oxopentanoate <=> 5-Aminolevulinate. 5-Aminolevulinate <=> (S)-4-Amino-5-oxopentanoate (R02272, EC 5.4.3.8). Catalysed by glutamate-1-semialdehyde 2,1-aminomutase: BI350_04095, BI350_08570.
4) 5-Aminolevulinate <=> Porphobilinogen. 2 5-Aminolevulinate <=> Porphobilinogen + 2 H2O (R00036, EC 4.2.1.24). Catalysed by porphobilinogen synthase: BI350_08565.
5) Porphobilinogen <=> Hydroxymethylbilane. 4 Porphobilinogen + H2O <=> Hydroxymethylbilane + 4 Ammonia (R00084, EC 2.5.1.61). Catalysed by hydroxymethylbilane synthase: BI350_08555.
6) Hydroxymethylbilane <=> Uroporphyrinogen III. Hydroxymethylbilane <=> Uroporphyrinogen III + H2O (R03165, EC 4.2.1.75). Catalysed by uroporphyrinogen-III synthase: BI350_08560.
7) Uroporphyrinogen III <=> Coproporphyrinogen III. Uroporphyrinogen III <=> Coproporphyrinogen III + 4 CO2 (R03197, EC 4.1.1.37). Catalysed by uroporphyrinogen decarboxylase: BI350_13990.
8) Coproporphyrinogen III <=> Protoporphyrinogen IX. Coproporphyrinogen III + 2 S-Adenosyl-L-methionine <=> Protoporphyrinogen IX + 2 CO2 + 2 L-Methionine + 2 5'-Deoxyadenosine (R06895, EC 1.3.98.3). Catalysed by oxygen-independent coproporphyrinogen III oxidase: BI350_04355, BI350_10440.
9) Protoporphyrinogen IX <=> Protoporphyrin. Protoporphyrinogen IX + 3 Oxygen <=> Protoporphyrin + 3 Hydrogen peroxide (R03222, EC 1.3.3.4). Catalysed by protoporphyrinogen/coproporphyrinogen III oxidase: BI350_13980, BI350_14795.
10) Protoporphyrin <=> Heme. Protoporphyrin + Fe2+ <=> Heme + 2 H+ (R00310, EC 4.98.1.1). Catalysed by protoporphyrin/coproporphyrin ferrochelatase: BI350_13985.

## Riboflavin biosynthesis, plants and bacteria, GTP => riboflavin/FMN/FAD (module M00125, partly present)
1) GTP <=> 2,5-Diamino-6-(5-phospho-D-ribosylamino)pyrimidin-4(3H)-one. GTP + 4 H2O <=> Formate + 2,5-Diamino-6-(5-phospho-D-ribosylamino)pyrimidin-4(3H)-one + 2 Orthophosphate (R00425, EC 3.5.4.25). Catalysed by 3,4-dihydroxy 2-butanone 4-phosphate synthase / GTP cyclohydrolase II: BI350_05985.
2) 2,5-Diamino-6-(5-phospho-D-ribosylamino)pyrimidin-4(3H)-one <=> 5-Amino-6-(5'-phosphoribosylamino)uracil. 2,5-Diamino-6-(5-phospho-D-ribosylamino)pyrimidin-4(3H)-one + H2O <=> 5-Amino-6-(5'-phosphoribosylamino)uracil + Ammonia (R03459, EC 3.5.4.26). Catalysed by diaminohydroxyphosphoribosylaminopyrimidine deaminase / 5-amino-6-(5-phosphoribosylamino)uracil reductase: BI350_05975.
3) 5-Amino-6-(5'-phosphoribosylamino)uracil <=> 5-Amino-6-(5'-phospho-D-ribitylamino)uracil. 5-Amino-6-(5'-phospho-D-ribitylamino)uracil + NADP+ <=> 5-Amino-6-(5'-phosphoribosylamino)uracil + NADPH + H+ (R03458, EC 1.1.1.193). Catalysed by diaminohydroxyphosphoribosylaminopyrimidine deaminase / 5-amino-6-(5-phosphoribosylamino)uracil reductase: BI350_05975.
4) 5-Amino-6-(5'-phospho-D-ribitylamino)uracil <=> 5-Amino-6-(1-D-ribitylamino)uracil. 5-Amino-6-(5'-phospho-D-ribitylamino)uracil + H2O <=> 5-Amino-6-(1-D-ribitylamino)uracil + Orthophosphate (R07280, EC 3.1.3.104). Catalysed by 5-amino-6-(5-phospho-D-ribitylamino)uracil phosphatase: BI350_13575.
5) New starting compound: D-Ribulose 5-phosphate <=> L-3,4-Dihydroxybutan-2-one 4-phosphate. D-Ribulose 5-phosphate <=> L-3,4-Dihydroxybutan-2-one 4-phosphate + Formate (R07281, EC 4.1.99.12). Catalysed by 3,4-dihydroxy 2-butanone 4-phosphate synthase / GTP cyclohydrolase II: BI350_05985.
6) 5-Amino-6-(1-D-ribitylamino)uracil + L-3,4-Dihydroxybutan-2-one 4-phosphate <=> 6,7-Dimethyl-8-(D-ribityl)lumazine. 5-Amino-6-(1-D-ribitylamino)uracil + L-3,4-Dihydroxybutan-2-one 4-phosphate <=> 6,7-Dimethyl-8-(D-ribityl)lumazine + 2 H2O + Orthophosphate (R04457, EC 2.5.1.78). Catalysed by 6,7-dimethyl-8-ribityllumazine synthase: BI350_05990.
7) 6,7-Dimethyl-8-(D-ribityl)lumazine <=> Riboflavin. Reaction R00066. No gene is listed for this step.
8) Riboflavin <=> FMN. ATP + Riboflavin <=> ADP + FMN (R00549, EC 2.7.1.26). Catalysed by riboflavin kinase / FMN adenylyltransferase: BI350_00175.
9) FMN <=> FAD. ATP + FMN <=> Diphosphate + FAD (R00161, EC 2.7.7.2). Catalysed by riboflavin kinase / FMN adenylyltransferase: BI350_00175.

## Menaquinone biosynthesis, chorismate (+ polyprenyl-PP) => menaquinol (module M00116, partly present)
1) Chorismate <=> Isochorismate (R01717, EC 5.4.4.2). Catalysed by menaquinone-specific isochorismate synthase: BI350_05310.
2) Isochorismate <=> 2-Succinyl-5-enolpyruvyl-6-hydroxy-3-cyclohexene-1-carboxylate. Isochorismate + 2-Oxoglutarate <=> 2-Succinyl-5-enolpyruvyl-6-hydroxy-3-cyclohexene-1-carboxylate + CO2 (R08165, EC 2.2.1.9). Catalysed by 2-succinyl-5-enolpyruvyl-6-hydroxy-3-cyclohexene-1-carboxylate synthase: BI350_05315.
3) 2-Succinyl-5-enolpyruvyl-6-hydroxy-3-cyclohexene-1-carboxylate <=> (1R,6R)-6-Hydroxy-2-succinylcyclohexa-2,4-diene-1-carboxylate. 2-Succinyl-5-enolpyruvyl-6-hydroxy-3-cyclohexene-1-carboxylate <=> (1R,6R)-6-Hydroxy-2-succinylcyclohexa-2,4-diene-1-carboxylate + Pyruvate (R08166, EC 4.2.99.20). Catalysed by 2-succinyl-6-hydroxy-2,4-cyclohexadiene-1-carboxylate synthase: BI350_05320.
4) (1R,6R)-6-Hydroxy-2-succinylcyclohexa-2,4-diene-1-carboxylate <=> 2-Succinylbenzoate. 2-Succinylbenzoate + H2O <=> (1R,6R)-6-Hydroxy-2-succinylcyclohexa-2,4-diene-1-carboxylate (R04031, EC 4.2.1.113). Catalysed by o-succinylbenzoate synthase: BI350_05335, BI350_07905.
5) 2-Succinylbenzoate <=> 2-Succinylbenzoyl-CoA. ATP + 2-Succinylbenzoate + CoA <=> AMP + Diphosphate + 2-Succinylbenzoyl-CoA (R04030, EC 6.2.1.26). Catalysed by o-succinylbenzoate---CoA ligase: BI350_05330.
6) 2-Succinylbenzoyl-CoA <=> 1,4-Dihydroxy-2-naphthoyl-CoA. 2-Succinylbenzoyl-CoA <=> 1,4-Dihydroxy-2-naphthoyl-CoA + H2O (R07263, EC 4.1.3.36). Catalysed by naphthoate synthase: BI350_05325.
7) 1,4-Dihydroxy-2-naphthoyl-CoA <=> 1,4-Dihydroxy-2-naphthoate. Reaction R07262. No gene is listed for this step.
8) 1,4-Dihydroxy-2-naphthoate + all-trans-Polyprenyl diphosphate <=> Demethylmenaquinol. all-trans-Polyprenyl diphosphate + 1,4-Dihydroxy-2-naphthoate <=> Demethylmenaquinol + Diphosphate + CO2 (R10757, EC 2.5.1.74). Catalysed by 1,4-dihydroxy-2-naphthoate polyprenyltransferase: BI350_05305.
9) Demethylmenaquinol <=> Menaquinol. Demethylmenaquinol + S-Adenosyl-L-methionine <=> Menaquinol + S-Adenosyl-L-homocysteine (R09736, EC 2.1.1.163). Catalysed by demethylmenaquinone methyltransferase / 2-methoxy-6-polyprenyl-1,4-benzoquinol methylase: BI350_11330.

## Lysine biosynthesis, DAP aminotransferase pathway, aspartate => lysine (module M00527, partly present)
1) L-Aspartate <=> 4-Phospho-L-aspartate. Reaction R00480 (BI350_01055, BI350_06940, BI350_13055), as in step 1 of module M00018.
2) 4-Phospho-L-aspartate <=> L-Aspartate 4-semialdehyde. Reaction R02291 (BI350_12225), as in step 2 of module M00018.
3) L-Aspartate 4-semialdehyde <=> (2S,4S)-4-Hydroxy-2,3,4,5-tetrahydrodipicolinate. L-Aspartate 4-semialdehyde + Pyruvate <=> (2S,4S)-4-Hydroxy-2,3,4,5-tetrahydrodipicolinate + H2O (R10147, EC 4.3.3.7). Catalysed by 4-hydroxy-tetrahydrodipicolinate synthase: BI350_08290, BI350_12220, BI350_14155.
4) (2S,4S)-4-Hydroxy-2,3,4,5-tetrahydrodipicolinate <=> 2,3,4,5-Tetrahydrodipicolinate. 2,3,4,5-Tetrahydrodipicolinate + NAD+ + H2O <=> (2S,4S)-4-Hydroxy-2,3,4,5-tetrahydrodipicolinate + NADH + H+ (R04198, EC 1.17.1.8). Catalysed by 4-hydroxy-tetrahydrodipicolinate reductase: BI350_11235. Alternatively: 2,3,4,5-Tetrahydrodipicolinate + NADP+ + H2O <=> (2S,4S)-4-Hydroxy-2,3,4,5-tetrahydrodipicolinate + NADPH + H+ (R04199, EC 1.17.1.8). Catalysed by 4-hydroxy-tetrahydrodipicolinate reductase: BI350_11235.
5) 2,3,4,5-Tetrahydrodipicolinate <=> LL-2,6-Diaminoheptanedioate. LL-2,6-Diaminoheptanedioate + 2-Oxoglutarate <=> 2,3,4,5-Tetrahydrodipicolinate + L-Glutamate + H2O (R07613, EC 2.6.1.83). Catalysed by LL-diaminopimelate aminotransferase: BI350_09445.
6) LL-2,6-Diaminoheptanedioate <=> meso-2,6-Diaminoheptanedioate. Reaction R02735. No gene is listed for this step.
7) meso-2,6-Diaminoheptanedioate <=> L-Lysine. meso-2,6-Diaminoheptanedioate <=> L-Lysine + CO2 (R00451, EC 4.1.1.20). Catalysed by diaminopimelate decarboxylase: BI350_11515.

## Tryptophan biosynthesis, chorismate => tryptophan (module M00023, partly present)
1) Chorismate <=> Anthranilate. Chorismate + Ammonia <=> Anthranilate + Pyruvate + H2O (R00985, EC 4.1.3.27). Catalysed by anthranilate synthase component I: BI350_01495. Alternatively: Chorismate + L-Glutamine <=> Anthranilate + Pyruvate + L-Glutamate (R00986, EC 4.1.3.27). Catalysed by anthranilate synthase component I: BI350_01495.
2) Anthranilate <=> N-(5-Phospho-D-ribosyl)anthranilate. N-(5-Phospho-D-ribosyl)anthranilate + Diphosphate <=> Anthranilate + 5-Phospho-alpha-D-ribose 1-diphosphate (R01073, EC 2.4.2.18). Catalysed by anthranilate phosphoribosyltransferase: BI350_01500.
3) N-(5-Phospho-D-ribosyl)anthranilate <=> 1-(2-Carboxyphenylamino)-1-deoxy-D-ribulose 5-phosphate (R03509, EC 5.3.1.24). Catalysed by phosphoribosylanthranilate isomerase: BI350_01510.
4) 1-(2-Carboxyphenylamino)-1-deoxy-D-ribulose 5-phosphate <=> Indoleglycerol phosphate. 1-(2-Carboxyphenylamino)-1-deoxy-D-ribulose 5-phosphate <=> Indoleglycerol phosphate + CO2 + H2O (R03508, EC 4.1.1.48). Catalysed by indole-3-glycerol phosphate synthase: BI350_01505.
5) Indoleglycerol phosphate <=> L-Tryptophan. L-Serine + Indoleglycerol phosphate <=> L-Tryptophan + D-Glyceraldehyde 3-phosphate + H2O (R02722, EC 4.2.1.20). Catalysed by tryptophan synthase alpha chain: BI350_01520; tryptophan synthase beta chain: BI350_01515.

## C5 isoprenoid biosynthesis, mevalonate pathway (module M00095, partly present)
1) Acetyl-CoA <=> Acetoacetyl-CoA. 2 Acetyl-CoA <=> CoA + Acetoacetyl-CoA (R00238, EC 2.3.1.16, 2.3.1.9). Catalysed by acetyl-CoA C-acetyltransferase: BI350_03410, BI350_07195, BI350_07210, BI350_12025, BI350_15755; acetyl-CoA acyltransferase: BI350_04795, BI350_06110.
2) Acetoacetyl-CoA + Acetyl-CoA <=> (S)-3-Hydroxy-3-methylglutaryl-CoA. Reaction R01978. No gene is listed for this step.
3) (S)-3-Hydroxy-3-methylglutaryl-CoA <=> (R)-Mevalonate. Reaction R02082. No gene is listed for this step.
4) (R)-Mevalonate <=> (R)-5-Phosphomevalonate. ATP + (R)-Mevalonate <=> ADP + (R)-5-Phosphomevalonate (R02245, EC 2.7.1.36). Catalysed by mevalonate kinase: BI350_03245.
5) (R)-5-Phosphomevalonate <=> (R)-5-Diphosphomevalonate. ATP + (R)-5-Phosphomevalonate <=> ADP + (R)-5-Diphosphomevalonate (R03245, EC 2.7.4.2). Catalysed by phosphomevalonate kinase: BI350_03225.
6) (R)-5-Diphosphomevalonate <=> Isopentenyl diphosphate. ATP + (R)-5-Diphosphomevalonate <=> ADP + Orthophosphate + Isopentenyl diphosphate + CO2 (R01121, EC 4.1.1.33). Catalysed by diphosphomevalonate decarboxylase: BI350_03230.
7) Isopentenyl diphosphate <=> Dimethylallyl diphosphate. Reaction R01123 (BI350_09400), as in step 8 of module M00096.

## Ornithine-ammonia cycle (module M00978, partly present)
1) Ammonia <=> L-Glutamine. Reaction R00253. No gene is listed for this step.
2) L-Glutamine <=> Carbamoyl phosphate. 2 ATP + L-Glutamine + HCO3- + H2O <=> 2 ADP + Orthophosphate + L-Glutamate + Carbamoyl phosphate (R00575, EC 6.3.5.5). Catalysed by carbamoyl-phosphate synthase large subunit: BI350_12790; carbamoyl-phosphate synthase small subunit: BI350_12795.
3) Carbamoyl phosphate <=> L-Citrulline. Carbamoyl phosphate + L-Ornithine <=> Orthophosphate + L-Citrulline (R01398, EC 2.1.3.3). Catalysed by ornithine carbamoyltransferase: BI350_06785.
4) L-Citrulline <=> N-(L-Arginino)succinate. ATP + L-Citrulline + L-Aspartate <=> AMP + Diphosphate + N-(L-Arginino)succinate (R01954, EC 6.3.4.5). Catalysed by argininosuccinate synthase: BI350_05810.
5) N-(L-Arginino)succinate <=> L-Arginine. N-(L-Arginino)succinate <=> Fumarate + L-Arginine (R01086, EC 4.3.2.1). Catalysed by argininosuccinate lyase: BI350_03770, BI350_14705.
6) L-Arginine <=> CO2 + Ammonia. Reaction R13308. No gene is listed for this step.

## Phenylalanine biosynthesis, chorismate => phenylpyruvate => phenylalanine (module M00024, partly present)
1) Chorismate <=> Prephenate (R01715, EC 5.4.99.5). Catalysed by chorismate mutase: BI350_11300; chorismate mutase: BI350_08770; 3-deoxy-7-phosphoheptulonate synthase / chorismate mutase: BI350_06360.
2) Prephenate <=> Phenylpyruvate. Prephenate <=> Phenylpyruvate + H2O + CO2 (R01373, EC 4.2.1.51). Catalysed by prephenate dehydratase: BI350_08775.
3) Phenylpyruvate <=> L-Phenylalanine. L-Phenylalanine + 2-Oxoglutarate <=> Phenylpyruvate + L-Glutamate (R00694, EC 2.6.1.1, 2.6.1.9). Catalysed by aspartate aminotransferase: BI350_11190; histidinol-phosphate aminotransferase: BI350_07770, BI350_11295.

## Leucine biosynthesis, 2-oxoisovalerate => 2-oxoisocaproate (module M00432, partly present)
1) 3-Methyl-2-oxobutanoic acid + Acetyl-CoA <=> alpha-Isopropylmalate. Reaction R01213. No gene is listed for this step.
2) alpha-Isopropylmalate <=> (2R,3S)-3-Isopropylmalate. alpha-Isopropylmalate <=> 2-Isopropylmaleate + H2O (R03968, EC 4.2.1.33). Catalysed by 3-isopropylmalate/(R)-2-methylmalate dehydratase large subunit: BI350_07590, BI350_16220; 3-isopropylmalate/(R)-2-methylmalate dehydratase small subunit: BI350_07585, BI350_16215. Then: (2R,3S)-3-Isopropylmalate <=> 2-Isopropylmaleate + H2O (R04001, EC 4.2.1.33). Catalysed by 3-isopropylmalate/(R)-2-methylmalate dehydratase large subunit: BI350_07590, BI350_16220; 3-isopropylmalate/(R)-2-methylmalate dehydratase small subunit: BI350_07585, BI350_16215.
3) (2R,3S)-3-Isopropylmalate => 4-Methyl-2-oxopentanoate. (2R,3S)-3-Isopropylmalate + NAD+ <=> (2S)-2-Isopropyl-3-oxosuccinate + NADH + H+ (R04426, EC 1.1.1.85). Catalysed by 3-isopropylmalate dehydrogenase: BI350_16225. Then: 4-Methyl-2-oxopentanoate + CO2 <=> (2S)-2-Isopropyl-3-oxosuccinate (R01652). Non-enzymatic.

## Further reactions
  3-Oxo-OPC8-CoA <=> OPC6-CoA. OPC6-CoA + Acetyl-CoA <=> CoA + 3-Oxo-OPC8-CoA (R07891, EC 2.3.1.16). Catalysed by acetyl-CoA acyltransferase: BI350_04795, BI350_06110.
  3-Oxo-OPC6-CoA <=> OPC4-CoA. OPC4-CoA + Acetyl-CoA <=> CoA + 3-Oxo-OPC6-CoA (R07895, EC 2.3.1.16). Catalysed by acetyl-CoA acyltransferase: BI350_04795, BI350_06110.
  3-Oxo-OPC4-CoA <=> (+)-7-Isojasmonic acid CoA. (+)-7-Isojasmonic acid CoA + Acetyl-CoA <=> CoA + 3-Oxo-OPC4-CoA (R07899, EC 2.3.1.16). Catalysed by acetyl-CoA acyltransferase: BI350_04795, BI350_06110.
  Hydrogen peroxide <=> Oxygen. 2 Hydrogen peroxide <=> Oxygen + 2 H2O (R00009, EC 1.11.1.6). Catalysed by catalase: BI350_03205, BI350_09055, BI350_12765.
  Glycine <=> L-Serine. 5,10-Methylenetetrahydrofolate + Glycine + H2O <=> Tetrahydrofolate + L-Serine (R00945, EC 2.1.2.1). Catalysed by glycine hydroxymethyltransferase: BI350_15625.
  Hydroxypyruvate <=> D-Glycerate. D-Glycerate + NAD+ <=> Hydroxypyruvate + NADH + H+ (R01388, EC 1.1.1.81). Catalysed by glyoxylate/hydroxypyruvate/2-ketogluconate reductase: BI350_03895, BI350_16280.
  Hydroxypyruvate <=> D-Glycerate. D-Glycerate + NADP+ <=> Hydroxypyruvate + NADPH + H+ (R01392, EC 1.1.1.79, 1.1.1.81). Catalysed by glyoxylate/hydroxypyruvate/2-ketogluconate reductase: BI350_03895, BI350_16280.
  Glycine <=> Ammonia. Glycine + Tetrahydrofolate + NAD+ <=> 5,10-Methylenetetrahydrofolate + Ammonia + CO2 + NADH + H+ (R01221, EC 1.4.1.27). Catalysed by glycine cleavage system P protein (glycine dehydrogenase) subunit 1: BI350_10050; glycine cleavage system P protein (glycine dehydrogenase) subunit 2: BI350_10045; dihydrolipoyl dehydrogenase: BI350_09835, BI350_13185; glycine cleavage system T protein (aminomethyltransferase): BI350_10055; glycine cleavage system H protein: BI350_04810.
  2-Methoxy-6-all-trans-polyprenyl-1,4-benzoquinol <=> 5-Methoxy-2-methyl-3-(all-trans-polyprenyl)benzene-1,4-diol. S-Adenosyl-L-methionine + 2-Methoxy-6-all-trans-polyprenyl-1,4-benzoquinol <=> S-Adenosyl-L-homocysteine + 5-Methoxy-2-methyl-3-(all-trans-polyprenyl)benzene-1,4-diol (R09737, EC 2.1.1.201). Catalysed by demethylmenaquinone methyltransferase / 2-methoxy-6-polyprenyl-1,4-benzoquinol methylase: BI350_11330.
  Anthraniloyl-CoA <=> 2-Methylquinolin-4-ol. Anthraniloyl-CoA + 2 Malonyl-CoA <=> 2-Methylquinolin-4-ol + 3 CO2 + 3 CoA (R12049, EC 2.3.1.-). Catalysed by acyl carrier protein: BI350_12645.
  Indoleglycerol phosphate <=> Indole. Indoleglycerol phosphate <=> Indole + D-Glyceraldehyde 3-phosphate (R02340, EC 4.2.1.20). Catalysed by tryptophan synthase alpha chain: BI350_01520; tryptophan synthase beta chain: BI350_01515.
  L-Methionine <=> S-Adenosyl-L-methionine. Orthophosphate + Diphosphate + S-Adenosyl-L-methionine <=> ATP + L-Methionine + H2O (R00177, EC 2.5.1.6). Catalysed by S-adenosylmethionine synthetase: BI350_05380.
  Phosphoenolpyruvate <=> 3-Phosphonopyruvate (R00661, EC 5.4.2.9). Catalysed by phosphoenolpyruvate phosphomutase: BI350_13790.
